A KEGG organism pathway
Organism: Vibrio sp. NTOU-M3 (Prokaryotes > Bacteria > other Gammaproteobacteria > Vibrio)
Genes are placed on KEGG's reference pathway by orthology. The organism may not use every step.
Only part of this genome's gene assignments is listed here.

[Reaction sequence 1]
1. Pimeloyl-[acyl-carrier protein] => 8-Amino-7-oxononanoate. Pimeloyl-[acyl-carrier protein] + L-Alanine <=> 8-Amino-7-oxononanoate + Acyl-carrier protein + CO2 (R10124, EC 2.3.1.47). Catalysed by 8-amino-7-oxononanoate synthase: bioF (AB2S62_09145).
2. New starting compound: Pimeloyl-CoA => 8-Amino-7-oxononanoate. Pimeloyl-CoA + L-Alanine <=> 8-Amino-7-oxononanoate + CoA + CO2 (R03210, EC 2.3.1.47). Catalysed by 8-amino-7-oxononanoate synthase: bioF.
3. 8-Amino-7-oxononanoate => 7,8-Diaminononanoate. S-Adenosyl-L-methionine + 8-Amino-7-oxononanoate <=> S-Adenosyl-4-methylthio-2-oxobutanoate + 7,8-Diaminononanoate (R03231, EC 2.6.1.62). Catalysed by adenosylmethionine---8-amino-7-oxononanoate aminotransferase: bioA (AB2S62_09155).
4. 7,8-Diaminononanoate => Dethiobiotin. ATP + 7,8-Diaminononanoate + CO2 <=> ADP + Orthophosphate + Dethiobiotin (R03182, EC 6.3.3.3). Catalysed by dethiobiotin synthetase: bioD (AB2S62_09135).
5. Dethiobiotin => Biotin. Dethiobiotin + Sulfur donor + 2 S-Adenosyl-L-methionine + 2 e- + 2 H+ <=> Biotin + 2 L-Methionine + 2 5'-Deoxyadenosine (R01078, EC 2.8.1.6). Catalysed by biotin synthase: bioB (AB2S62_09150).

[Reaction sequence 2 (genes listed for only part of it)]
1. Malonyl-[acyl-carrier protein] => Malonyl-[acp] methyl ester. S-Adenosyl-L-methionine + Malonyl-[acyl-carrier protein] <=> S-Adenosyl-L-homocysteine + Malonyl-[acp] methyl ester (R09543, EC 2.1.1.197). Catalysed by malonyl-CoA O-methyltransferase: bioC (AB2S62_09140).
2. Malonyl-[acp] methyl ester => 3-Ketoglutaryl-[acp] methyl ester. Malonyl-[acp] methyl ester + Malonyl-[acyl-carrier protein] <=> 3-Ketoglutaryl-[acp] methyl ester + CO2 + Acyl-carrier protein (R10115, EC 2.3.1.179, 2.3.1.41). Catalysed by 3-oxoacyl-[acyl-carrier-protein] synthase I: fabB (AB2S62_10070), AB2S62_17725; 3-oxoacyl-[acyl-carrier-protein] synthase II: fabF (AB2S62_04720), AB2S62_17740.
3. 3-Ketoglutaryl-[acp] methyl ester => 3-Hydroxyglutaryl-[acp] methyl ester. 3-Ketoglutaryl-[acp] methyl ester + NADPH + H+ <=> 3-Hydroxyglutaryl-[acp] methyl ester + NADP+ (R10116, EC 1.1.1.100). Catalysed by 3-oxoacyl-[acyl-carrier protein] reductase: fabG (AB2S62_04710), AB2S62_15770, AB2S62_17735.
4. 3-Hydroxyglutaryl-[acp] methyl ester => Enoylglutaryl-[acp] methyl ester. 3-Hydroxyglutaryl-[acp] methyl ester <=> Enoylglutaryl-[acp] methyl ester + H2O (R10117, EC 4.2.1.59). Catalysed by 3-hydroxyacyl-[acyl-carrier-protein] dehydratase: fabZ (AB2S62_03355).
5. Enoylglutaryl-[acp] methyl ester => Glutaryl-[acp] methyl ester. Reaction R10118.
6. Glutaryl-[acp] methyl ester => 3-Ketopimeloyl-[acp] methyl ester. Glutaryl-[acp] methyl ester + Malonyl-[acyl-carrier protein] <=> 3-Ketopimeloyl-[acp] methyl ester + CO2 + Acyl-carrier protein (R10119, EC 2.3.1.179, 2.3.1.41). Catalysed by 3-oxoacyl-[acyl-carrier-protein] synthase I: fabB, AB2S62_17725; 3-oxoacyl-[acyl-carrier-protein] synthase II: fabF, AB2S62_17740.
7. 3-Ketopimeloyl-[acp] methyl ester => 3-Hydroxypimeloyl-[acp] methyl ester. 3-Ketopimeloyl-[acp] methyl ester + NADPH + H+ <=> 3-Hydroxypimeloyl-[acp] methyl ester + NADP+ (R10120, EC 1.1.1.100). Catalysed by 3-oxoacyl-[acyl-carrier protein] reductase: fabG, AB2S62_15770, AB2S62_17735.
8. 3-Hydroxypimeloyl-[acp] methyl ester => Enoylpimeloyl-[acp] methyl ester. 3-Hydroxypimeloyl-[acp] methyl ester <=> Enoylpimeloyl-[acp] methyl ester + H2O (R10121, EC 4.2.1.59). Catalysed by 3-hydroxyacyl-[acyl-carrier-protein] dehydratase: fabZ.
9. Enoylpimeloyl-[acp] methyl ester => Pimeloyl-[acyl-carrier protein] methyl ester. Reaction R10122.
10. Pimeloyl-[acyl-carrier protein] methyl ester => Pimeloyl-[acyl-carrier protein]. Pimeloyl-[acyl-carrier protein] methyl ester + H2O <=> Pimeloyl-[acyl-carrier protein] + Methanol (R09725, EC 3.1.1.85). Catalysed by pimeloyl-[acyl-carrier protein] methyl ester esterase: bioH (AB2S62_00310).

[Further reactions]
- 8-Amino-7-(carboxyamino)nonanoate => Dethiobiotin. 8-Amino-7-(carboxyamino)nonanoate + ATP <=> Dethiobiotin + ADP + Orthophosphate (R12934, EC 6.3.3.3). Catalysed by dethiobiotin synthetase: bioD.
- Biotin => Biotinyl-5'-AMP. ATP + Biotin <=> Diphosphate + Biotinyl-5'-AMP (R01074, EC 6.3.4.15). Catalysed by BirA family transcriptional regulator, biotin operon repressor / biotin---[acetyl-CoA-carboxylase] ligase: birA (AB2S62_00840).
- Biotinyl-5'-AMP => Holo-[carboxylase]. Biotinyl-5'-AMP + Apo-[carboxylase] <=> AMP + Holo-[carboxylase] (R05145, EC 6.3.4.15). Catalysed by BirA family transcriptional regulator, biotin operon repressor / biotin---[acetyl-CoA-carboxylase] ligase: birA.

Name of this pathway: Biotin metabolism - Vibrio sp. NTOU-M3
KEGG pathway vio00780
Class: Metabolism > Metabolism of cofactors and vitamins

[Modules complete in this genome]
- Biotin biosynthesis, pimeloyl-ACP/CoA => biotin (M00123)
